A KEGG organism pathway
Organism: Halomonas sp. A020 (Prokaryotes > Bacteria > other Gammaproteobacteria > Halomonas)
Projected from a reference pathway through KEGG orthologs, so not all of it need apply to this organism.

Reaction sequence 1
Step 1: L-Aspartate => 4-Phospho-L-aspartate. ATP + L-Aspartate <=> ADP + 4-Phospho-L-aspartate (R00480, EC 2.7.2.4). Catalysed by aspartate kinase: HaloA020_19010.
Step 2: 4-Phospho-L-aspartate => L-Aspartate 4-semialdehyde. L-Aspartate 4-semialdehyde + Orthophosphate + NADP+ <=> 4-Phospho-L-aspartate + NADPH + H+ (R02291, EC 1.2.1.11). Catalysed by aspartate-semialdehyde dehydrogenase: asd-1 (HaloA020_27010).
Step 3: L-Aspartate 4-semialdehyde => (2S,4S)-4-Hydroxy-2,3,4,5-tetrahydrodipicolinate. L-Aspartate 4-semialdehyde + Pyruvate <=> (2S,4S)-4-Hydroxy-2,3,4,5-tetrahydrodipicolinate + H2O (R10147, EC 4.3.3.7). Catalysed by 4-hydroxy-tetrahydrodipicolinate synthase: HaloA020_00950, dapA (HaloA020_04610).
Step 4: (2S,4S)-4-Hydroxy-2,3,4,5-tetrahydrodipicolinate => 2,3,4,5-Tetrahydrodipicolinate. 2,3,4,5-Tetrahydrodipicolinate + NAD+ + H2O <=> (2S,4S)-4-Hydroxy-2,3,4,5-tetrahydrodipicolinate + NADH + H+ (R04198, EC 1.17.1.8). Catalysed by 4-hydroxy-tetrahydrodipicolinate reductase: dapB (HaloA020_15070). Alternatively: 2,3,4,5-Tetrahydrodipicolinate + NADP+ + H2O <=> (2S,4S)-4-Hydroxy-2,3,4,5-tetrahydrodipicolinate + NADPH + H+ (R04199, EC 1.17.1.8). Catalysed by 4-hydroxy-tetrahydrodipicolinate reductase: dapB.
Step 5: 2,3,4,5-Tetrahydrodipicolinate => N-Succinyl-2-L-amino-6-oxoheptanedioate. Succinyl-CoA + 2,3,4,5-Tetrahydrodipicolinate + H2O <=> CoA + N-Succinyl-2-L-amino-6-oxoheptanedioate (R04365, EC 2.3.1.117). Catalysed by 2,3,4,5-tetrahydropyridine-2,6-dicarboxylate N-succinyltransferase: dapD (HaloA020_16220).
Step 6: N-Succinyl-2-L-amino-6-oxoheptanedioate <=> N-Succinyl-LL-2,6-diaminoheptanedioate. N-Succinyl-LL-2,6-diaminoheptanedioate + 2-Oxoglutarate <=> N-Succinyl-2-L-amino-6-oxoheptanedioate + L-Glutamate (R04475, EC 2.6.1.17). Catalysed by acetylornithine/N-succinyldiaminopimelate aminotransferase: argD (HaloA020_01770); N-succinyldiaminopimelate aminotransferase: HaloA020_16240.
Step 7: N-Succinyl-LL-2,6-diaminoheptanedioate => LL-2,6-Diaminoheptanedioate. N-Succinyl-LL-2,6-diaminoheptanedioate + H2O <=> Succinate + LL-2,6-Diaminoheptanedioate (R02734, EC 3.5.1.18). Catalysed by succinyl-diaminopimelate desuccinylase: dapE (HaloA020_16210).
Step 8: LL-2,6-Diaminoheptanedioate <=> meso-2,6-Diaminoheptanedioate (R02735, EC 5.1.1.7). Catalysed by diaminopimelate epimerase: dapF (HaloA020_10330).
Step 9: meso-2,6-Diaminoheptanedioate => L-Lysine. meso-2,6-Diaminoheptanedioate <=> L-Lysine + CO2 (R00451, EC 4.1.1.20). Catalysed by diaminopimelate decarboxylase: HaloA020_02390, lysA (HaloA020_10340).

Further reactions
- meso-2,6-Diaminoheptanedioate => UDP-N-acetylmuramoyl-L-alanyl-gamma-D-glutamyl-meso-2,6-diaminopimelate. ATP + UDP-N-acetylmuramoyl-L-alanyl-D-glutamate + meso-2,6-Diaminoheptanedioate <=> ADP + Orthophosphate + UDP-N-acetylmuramoyl-L-alanyl-gamma-D-glutamyl-meso-2,6-diaminopimelate (R02788, EC 6.3.2.13). Catalysed by UDP-N-acetylmuramoyl-L-alanyl-D-glutamate--2,6-diaminopimelate ligase: murE (HaloA020_33520).
- UDP-N-acetylmuramoyl-L-alanyl-gamma-D-glutamyl-meso-2,6-diaminopimelate => UDP-N-acetylmuramoyl-L-alanyl-D-glutamyl-6-carboxy-L-lysyl-D-alanyl-D-alanine. ATP + UDP-N-acetylmuramoyl-L-alanyl-gamma-D-glutamyl-meso-2,6-diaminopimelate + D-Alanyl-D-alanine <=> ADP + Orthophosphate + UDP-N-acetylmuramoyl-L-alanyl-D-glutamyl-6-carboxy-L-lysyl-D-alanyl-D-alanine (R04617, EC 6.3.2.10). Catalysed by UDP-N-acetylmuramoyl-tripeptide--D-alanyl-D-alanine ligase: murF (HaloA020_33510).
- L-Homoserine <=> L-Aspartate 4-semialdehyde. L-Homoserine + NAD+ <=> L-Aspartate 4-semialdehyde + NADH + H+ (R01773, EC 1.1.1.3). Catalysed by homoserine dehydrogenase: HaloA020_15860.
- L-Homoserine <=> L-Aspartate 4-semialdehyde. L-Homoserine + NADP+ <=> L-Aspartate 4-semialdehyde + NADPH + H+ (R01775, EC 1.1.1.3). Catalysed by homoserine dehydrogenase: HaloA020_15860.

Name of this pathway: Lysine biosynthesis - Halomonas sp. A020
KEGG pathway haaz00300
Class: Metabolism > Amino acid metabolism

Modules complete in this genome
- Lysine biosynthesis, succinyl-DAP pathway, aspartate => lysine (M00016)
